One subsystem of 1247414.3 (emmamglass/Bacterial_Pathogens_GENRE_Database), a genome-scale metabolic model of Neisseria gonorrhoeae NG-k51.05: 5 reactions and 2 genes.
The model file names no subsystems; reactions are grouped by the subsystem or pathway that their identifiers have in BiGG, VMH, KEGG or MetaCyc, so a group may be only a fragment of its pathway.
Gene identifiers with a prefix, such as pkd:F8A10_09165, appear to be sequence matches in KEGG and can belong to other species.

1. 4-carboxymethylenebut-2-en-4-olide lactonohydrolase, EC 3.1.1.45
   trans-4-Carboxymethylenebut-2-en-4-olide + H2O <=> Maleylacetate + H+  (cytosol)
   Genes: pkd:F8A10_09165 or xba:C7S18_18470

2. 4-Carboxymethylenebut-2-en-4-olide lactonohydrolase, EC 3.1.1.45
   4-Carboxymethylenebut-2-en-4-olide + H2O <=> H+ + Maleylacetate  (cytosol)
   Genes: pkd:F8A10_09165 or xba:C7S18_18470

3. 4-carboxymethylenebut-2-en-4-olide lactonohydrolase, EC 3.1.1.45
   2,5-Dichloro-carboxymethylenebut-2-en-4-olide + H2O => 2,5-Dichloro-4-oxohex-2-enedioate + H+  (cytosol)
   Genes: pkd:F8A10_09165 or xba:C7S18_18470

4. 2,3,5-trichlorodienelactone lactonohydrolase, EC 3.1.1.45
   2,3,5-Trichlorodienelactone + H2O => 2,3,5-Trichloromaleylacetate + H+  (cytosol)
   Genes: pkd:F8A10_09165 or xba:C7S18_18470

5. Protoanemonin lactonohydrolase, EC 3.1.1.45
   Protoanemonin + H2O <=> cis-Acetylacrylate + H+  (cytosol)
   Genes: pkd:F8A10_09165 or xba:C7S18_18470

Genes: pkd:F8A10_09165, xba:C7S18_18470

Subsystem: Chlorocyclohexane and chlorobenzene degradation